# Cardiolipin Biosynthesis CL(i-15:0/a-17:0/i-18:0/i-21:0) (SMP0422517)

Organism: Mus musculus
Category: Metabolite Pathway / Metabolic

## Summary
Cardiolipin (CL) is an important component of the inner mitochondrial membrane where it constitutes about 20% of the total lipid composition. It is essential for the optimal function of numerous enzymes that are involved in mitochondrial energy metabolism (Wikipedia). Cardiolipin biosynthesis occurs mainly in the mitochondria, but there also exists an alternative synthesis route for CDP-diacylglycerol that takes place in the endoplasmic reticulum. This second route may supplement this pathway. All membrane-localized enzymes are coloured dark green in the image. First, dihydroxyacetone phosphate (or glycerone phosphate) from glycolysis is used by the cytosolic enzyme glycerol-3-phosphate dehydrogenase [NAD(+)] to synthesize sn-glycerol 3-phosphate. Second, the mitochondrial outer membrane enzyme glycerol-3-phosphate acyltransferase esterifies an acyl-group to the sn-1 position of sn-glycerol 3-phosphate to form 1-acyl-sn-glycerol 3-phosphate (lysophosphatidic acid or LPA). Third, the enzyme 1-acyl-sn-glycerol-3-phosphate acyltransferase converts LPA into phosphatidic acid (PA or 1,2-diacyl-sn-glycerol 3-phosphate) by esterifying an acyl-group to the sn-2 position of the glycerol backbone. PA is then transferred to the inner mitochondrial membrane to continue cardiolipin synthesis. Fourth, magnesium-dependent phosphatidate cytidylyltransferase catalyzes the conversion of PA into CDP-diacylglycerol. Fifth, CDP-diacylglycerol--glycerol-3-phosphate 3-phosphatidyltransferase synthesizes phosphatidylglycerophosphate (PGP). Sixth, phosphatidylglycerophosphatase and protein-tyrosine phosphatase dephosphorylates PGP to form phosphatidylglycerol (PG). Last, cardiolipin synthase catalyzes the synthesis of cardiolipin by transferring a phosphatidyl group from a second CDP-diacylglycerol to PG. It requires a divalent metal cation cofactor.

## References
PMID 3027100, PMID 3755721, PMID 3015943, PMID 1721057, PMID 16682971, PMID 16141072